Methane metabolism in Leyella stercorea DSM 18206
Subsystem of 1002367.3 (emmamglass/ProbioticsAndWomensHealth), a genome-scale metabolic model of Leyella stercorea DSM 18206. It holds 6 reactions and 7 genes.
The model file names no subsystems; reactions are grouped by the subsystem or pathway that their identifiers have in BiGG, VMH, KEGG or MetaCyc, so a group may be only a fragment of its pathway.
Gene identifiers with a prefix, such as aji:C0Z10_10315, appear to be sequence matches in KEGG and can belong to other species.

1. 5,10-methylenetetrahydromethanopterin:glycine hydroxymethyltransferase, EC 2.1.2.-, 2.1.2.1
   H4MPT + L-Serine <-> 5,10-Methylenetetrahydromethanopterin + H2O + Glycine  (cytosol)
   Genes: aji:C0Z10_10315 or pru:PRU_0635

2. Fructose-Bisphosphate Aldolase, Putative, EC 4.1.2.13
   Glycerone-phosphate + Glyceraldehyde3-phosphate <-> D-fructose-1,6-bisphosphate  (cytosol)
   Genes: peo:AS203_01630

3. Phosphofructokinase, EC 2.7.1.11
   D-fructose-6-phosphate + ATP <-> D-fructose-1,6-bisphosphate + ADP + H+  (cytosol)
   Genes: peo:AS203_05040

4. Fructose-1,6-Bisphosphatase, Putative / D-Fructose-1,6-Bisphosphate 1-Phosphohydrolase, Putative / Fbpase, Putative, EC 3.1.3.11
   H2O + D-fructose-1,6-bisphosphate <-> Phosphate + D-fructose-6-phosphate  (cytosol)
   Genes: poc:NCTC13071_01588

5. rxn07849, EC 1.2.99.5
   Formylmethanofuran + H2O <-> Methanofuran + Formate  (cytosol)
   Genes: dtu:Dtur_0248

6. Hydrogen:Coenzyme F420 Oxidoreductase, EC 1.12.98.1
   Coenzyme F420 + H+ + H2 <-> Reduced coenzyme F420  (cytosol)
   Genes: ffo:FFONT_0644

Genes: aji:C0Z10_10315, pru:PRU_0635, peo:AS203_05040, peo:AS203_01630, dtu:Dtur_0248, poc:NCTC13071_01588, ffo:FFONT_0644